Aspergillus_nidulans_FGSC_A4_GCF_000149205.2-O--119.93548155246953 (zoey-rw/soil_microbe_GEMs): Exchange and demand reactions
Organism: Aspergillus nidulans FGSC A4
196 reactions.

Boundary reactions, cytosol, leaves the system: 1-phosphatidyl-1D-myo-inositol 1 gram (monounsaturated); ash 1 g; biomass 1 gDCW.
Boundary reactions, extracellular, both ways: 2-methylbutyrate; (3R)-3-hydroxy-D-aspartate(1-); 3-methylbutanoate; 8-amino-7-oxononanoic acid zwitterion; adenine; adenosine; beta-alanine zwitterion; L-argininium; ash 1 g; L-asparagine zwitterion; L-aspartate; citrate(3-); CMP(2-); cytosine; L-cysteine zwitterion; cytidine; 7,8-diaminononanoate cation; 2'-deoxyguanosine; fumarate(2-); L-glutamine zwitterion; glycine betaine; guanosine; L-histidine zwitterion; L-homoserine zwitterion; L-cysteate(1-); L-lysinium; maltose; methylammonium; 3-(methylthio)propionate; phosphonatoenolpyruvate; L-phenylalanine zwitterion; keto-phenylpyruvate; hydrogenphosphate; (R)-pantothenate; pyruvate; riboflavin(1-); sphinganine(1+); succinate(2-); thymidine; L-tryptophan zwitterion; L-tyrosine zwitterion; UMP(2-); Uracil; uridine; 9H-xanthine; xanthosine; butyrate; (S)-lactate; isocitric acid; (R)-lactate; (9Z)-hexadecenoate; (9Z)-oleate; dodecanoate; palmitate; stearate; (9Z,12Z)-linoleate; tetradecanoate; biotinate; L-methionine zwitterion; S-adenosyl-4-methylthio-2-oxobutanoate; ergosterol; zymosterol ester; siroheme(8-); D-threitol; L-threitol; lycopene; octanoate; folate(2-); tetrahydropteroyl di-L-glutamate; 2,5-furandimethanol; coniferol; guaiacol; D-alanine zwitterion; 4-vinylguaiacol; putrescine; oxaloacetate(2-); meso-butane-2,3-diol; 2,3-dihydroxybenzoate; 2-methylbutanal; 2-methylbutan-1-ol; 2-methylpropanal; 2-oxobutanoate; 2-phenylethanol; 3,4-dihydroxybenzoate; 3-methylbutanal; (S)-3-methyl-2-oxopentanoate; 3-methylthiopropanal; 4-ammoniobutanal; 4-aminobutanoate; 4-ethylphenol; 5-amino-4-oxopentanoate; L-arabinitol; acetoacetate; acetaldehyde; ethyl acetate; N-acetyl-D-glucosamine; acetate; (R)-acetoin; alpha-D-galactosyl-(1->3)-1D-myo-inositol; 2-oxoglutarate; L-alanine zwitterion; S-adenosyl-L-methionine zwitterion; L-arabinose; betaine aldehyde; 3-beta-D-galactosyl-sn-glycerol; (R,R)-butane-2,3-diol; Catechol; Chitin monomer; cholesterol ester; cholesterol; choline; carbon dioxide; dihydroxyacetone; N,N-dimethylethanolamine; N,N-dimethylglycine zwitterion; dTMP(2-); dTTP(4-); ent-kaurene; epimelibiose; D-erythrose; L-erythrulose; erythritol; ethylene glycol; ethanol; iron(2+); formate; D-fructose; D-galactopyranose; D-glucosamine(1+); glycolaldehyde; alpha-D-glucose; L-glutamate; glyoxylate; Glycogen C6H10O5; D-glycerate; glycerol; glycine zwitterion; oxidized glutathione; reduced glutathione; water; 5-hydroxymethylfurfural; D-ribulose; isobutanol; L-isoleucine zwitterion; myo-inositol; L-leucine zwitterion; D-mannose; methanol; N-methylethanolamine; (S)-methylmalonate semialdehyde.
Boundary reactions, extracellular, both ways: D-mannitol; malonate semialdehyde; nitrite; ammonium; nitrate; dioxygen; phenylacetaldehyde; adenosine 3',5'-bismonophosphate(4-); (S)-3-hydroxyisobutyrate; ammonioacetaldehyde; propionate; L-proline zwitterion; D-ribitol; D-ribose; N-ribosylnicotinamide; sarcosine zwitterion; D-sorbitol; L-serine zwitterion; sulfite; geranylgeranyl diphosphate(3-); L-sorbopyranose; succinicate semialdehyde(1-); taurine zwitterion; H+; thiamine(1+); L-threonine zwitterion; alpha,alpha-trehalose; L-valine zwitterion; vanillate; xylitol; D-xylulose; L-xylulose; zymosterol; 2-deoxy-D-ribose 5-phosphate; 2-phosphonato-D-glycerate(3-); O-phosphonato-L-serine; AMP(2-); GMP(2-); alpha-D-glucose 1-phosphate(2-); alpha-D-mannose 6-phosphate(2-); diphosphate(3-); hexadecanal; N-acetyl-L-glutamate(2-).